blankName (saracardoso/Metabolic_Models): Sphingolipid metabolism
Organism: Homo sapiens
120 reactions and 134 genes.

- H+ + palmitoyl-CoA + serine => 3-dehydrosphinganine + CO2 + CoA in the cytosol. MAR00738 (EC 2.3.1.50), encoded by SPTLC1 and SPTLC2 and SPTLC3. PMID 17023427, 9363775, 17331073, 11242114, 10722674, 12704216, 1317856.
- 3-dehydrosphinganine + H+ + NADPH => NADP+ + sphinganine in the cytosol. MAR00741 (EC 1.1.1.102), encoded by KDSR. PMID 15328338, 1317856.
- ATP + sphinganine => ADP + H+ + sphinganine-1-phosphate in the cytosol. MAR00744 (EC 2.7.1.91), encoded by SPHK2 or DBP or SPHK1. PMID 10947957, 10751414, 10802064, 11410609, 2061324. Closed in the default model.
- H2O + sphinganine-1-phosphate => Pi + sphinganine in the cytosol. MAR00746 (EC 3.1.3.4), encoded by PLPP1 or LPIN2 or LPIN3 or LPIN1 or PLPP2 or PLPP3. PMID 12411432, 12815058, 7575445.
- sphinganine + acyl-CoA pool => CoA + dihydroceramide pool + H+ in the cytosol. MAR00750 (EC 2.3.1.24), encoded by CERS4 or CERS5 or CERS2 or CERS3 or CERS6 or CERS1. PMID 16793762, 16100120, 18165233, 1317856, 9655376. Closed in the default model.
- dihydroceramide pool + H2O <=> sphinganine + fatty acid pool in the cytosol. MAR00753 (EC 3.5.1.23), encoded by ACER3 or ASAH1 or ACER1 or ACER2 or ASAH2. PMID 12133002, 4475632, 5810070.
- dihydroceramide pool + H+ + NADPH + O2 => ceramide pool + 2 H2O + NADP+ in the cytosol. MAR00754 (EC 1.14.-.-), encoded by DEGS1 or DEGS2. PMID 11937514, 9188692, 16137923, 9312549, 9677340, 8449895, 10880336, 10722759, 11937514, 8449895, 11937514, 10722759, 11937514, 8449895, 10880336, 10722759, 10880336. Closed in the default model.
- ceramide pool + PC-LD pool => 1,2-diacylglycerol-LD-PC pool + SM pool in the cytosol. MAR00736 (EC 2.7.8.27), encoded by SGMS2 or SGMS1. PMID 17449912, 14685263, 19233134, 4339164, 4817756, 17982138.
- H2O + SM pool => ceramide pool + H+ + phosphocholine in the cytosol. MAR00795 (EC 3.1.4.12), encoded by SMPD3 or SMPD2 or SMPD4 or SMPD1 or ENPP7. PMID 10823942, 12885774, 37279.
- ceramide pool + CoA + H+ => sphingosine + acyl-CoA pool in the cytosol. MAR00758 (EC 2.3.1.24), encoded by CERS4 or CERS5 or CERS2 or CERS3 or CERS6 or CERS1. PMID 17713573, 1317856, 9655376.
- ATP + sphingosine => ADP + H+ + sphingosine-1-phosphate in the cytosol. MAR00773 (EC 2.7.1.91), encoded by SPHK2 or DBP or SPHK1. PMID 10947957, 10751414, 10802064, 11410609, 2061324. Closed in the default model.
- H2O + sphingosine-1-phosphate => Pi + sphingosine in the cytosol. MAR00775 (EC 3.1.3.4), encoded by PLPP1 or LPIN2 or LPIN3 or LPIN1 or PLPP2 or PLPP3. PMID 9705349. Closed in the default model.
- sphingosine-1-phosphate => ethanolamine-phosphate + hexadecenal in the cytosol. MAR00779 (EC 4.1.2.27), encoded by SGPL1. PMID 18558101, 11018465, 2061324, 5432798.
- ethanolamine-phosphate + hexadecanal => sphinganine-1-phosphate in the cytosol. MAR00748 (EC 4.1.2.27), encoded by SGPL1. PMID 8558101, 11018465, 2061324, 5432798.
- H+ + hexadecenal + NADPH => hexadecanal + NADP+ in the cytosol. MAR00781 (EC 1.3.1.27), no gene assigned.
- ATP + ceramide pool => ADP + ceramide-1P pool + H+ in the cytosol. MAR00760 (EC 2.7.1.138), encoded by CERK. PMID 11956206. Closed in the default model.
- ceramide-1P pool + H2O => ceramide pool + Pi in the cytosol. MAR00767 (EC 3.1.3.4), encoded by PLPP1 or LPIN2 or PLPPR2 or PLPPR4 or PLPPR3 or LPIN3 or LPIN1 or PLPP2 or PLPP5 or PLPP3 or PLPP4. PMID 8403799. Closed in the default model.
- ceramide pool + UDP-glucose => glucosylceramide pool + H+ + UDP in the cytosol. MAR00761 (EC 2.4.1.80), encoded by UGCG. PMID 10856719.
- glucosylceramide pool + H2O => ceramide pool + glucose in the cytosol. MAR00762 (EC 3.2.1.45), encoded by GBA2 or GBA1 or GBA3. PMID 12133002, 4475632, 5810070.
- H2O + SM pool => sphingosylphosphorylcholine + fatty acid pool in the cytosol. MAR08245, no gene assigned. Closed in the default model.
- H2O + sphingosylphosphorylcholine => H+ + phosphocholine + sphingosine in the cytosol. MAR08246 (EC 3.1.4.12), encoded by SMPD3 or SMPD2 or SMPD4 or SMPD1 or ENPP7. Closed in the default model.
- dihydroceramide pool + NADP+ => ceramide pool + H+ + NADPH in the cytosol. MAR08219, encoded by DEGS1 or DEGS2. Closed in the default model.
- dihydroceramide pool + FAD => ceramide pool + FADH2 in the cytosol. MAR08220, encoded by DEGS1 or DEGS2. Closed in the default model.
- dihydroceramide pool + H+ + NADH + O2 => ceramide pool + 2 H2O + NAD+ in the cytosol. RE2675C, no gene assigned. PMID 10722759, 10880336, 11937514, 8449895.
- CDP-choline + ceramide pool <=> CMP + H+ + SM pool in the endoplasmic reticulum. MAR00763 (EC 2.7.8.3), no gene assigned. PMID 10856719, 13610834.
- H2O + sphingosine-1-phosphate => Pi + sphingosine in the extracellular. MAR00783 (EC 3.1.3.4), encoded by PLPP1 or PLPP2 or PLPP3. PMID 9705349. Closed in the default model.
- glucosylceramide pool + UDP-galactose => H+ + LacCer pool + UDP in the Golgi apparatus. MAR08147 (EC 2.4.1.-), encoded by B3GNT3. Closed in the default model.
- LacCer pool + UDP-galactose => globotriaosylceramide + H+ + UDP in the Golgi apparatus. MAR08148 (EC 2.4.1.228), encoded by A4GALT.
- globotriaosylceramide + UDP-N-acetyl-D-galactosamine => globoside + H+ + UDP in the Golgi apparatus. MAR08149 (EC 2.4.1.79), encoded by B3GALNT1.
- globoside + UDP-galactose => galactosylgloboside + H+ + UDP in the Golgi apparatus. MAR08150 (EC 2.4.1.-), encoded by B3GALT5.
- galactosylgloboside + UDP-N-acetylglucosamine => glcnac-gal-globoside + H+ + UDP in the Golgi apparatus. MAR08151 (EC 2.4.1.-), encoded by B3GNT3. Closed in the default model.
- glcnac-gal-globoside + UDP-galactose => gal-glcnac-gal-globoside + H+ + UDP in the Golgi apparatus. MAR08152 (EC 2.4.1.-), encoded by B3GNT3. Closed in the default model.
- CMP-N-acetylneuraminate + galactosylgloboside => CMP + H+ + sialyl-galactosylgloboside in the Golgi apparatus. MAR08155 (EC 2.4.99.4), encoded by ST3GAL1 or ST3GAL4 or ST3GAL2.
- CMP-N-acetylneuraminate + sialyl-galactosylgloboside => CMP + H+ + sialyl(1,3)-sialyl(2,6)-galactosylgloboside in the Golgi apparatus. MAR08156 (EC 2.4.99.-), encoded by ST6GALNAC2.
- CMP-N-acetylneuraminate + sialyl-galactosylgloboside => CMP + H+ + sialyl(2,3)-sialyl(2,6)-galactosylgloboside in the Golgi apparatus. MAR08159 (EC 2.4.99.-), encoded by ST6GALNAC2.
- CMP-N-acetylneuraminate + sialyl-galactosylgloboside => CMP + disialylgalactosylgloboside + H+ in the Golgi apparatus. MAR08162 (EC 2.4.99.8), encoded by ST8SIA1.
- galactosylgloboside + GDP-L-fucose => fucosyl-galactosylgloboside + GDP + H+ in the Golgi apparatus. MAR08221 (EC 2.4.1.69), encoded by FUT1 or FUT2. Closed in the default model.
- globoside + N-acetylgalactosamine => beta-GalNAc-globoside + H2O in the Golgi apparatus. MAR08194 (EC 2.4.1.-), encoded by B3GNT3. Closed in the default model.
- globoside + UDP-N-acetyl-D-galactosamine => alpha-GalNAc-globoside + H+ + UDP in the Golgi apparatus. MAR08198 (EC 2.4.1.88), encoded by GBGT1. Closed in the default model.
- globotriaosylceramide + UDP-galactose => galthcrm heparan sulfate + H+ + UDP in the Golgi apparatus. MAR08249 (EC 2.4.1.-), encoded by B3GNT3. Closed in the default model.
- galthcrm heparan sulfate + UDP-galactose => galgalthcrm heparan sulfate + H+ + UDP in the Golgi apparatus. MAR08250 (EC 2.4.1.-), encoded by B3GNT3. Closed in the default model.
- galgalthcrm heparan sulfate + UDP-galactose => galgalgalthcrm heparan sulfate + H+ + UDP in the Golgi apparatus. MAR08251 (EC 2.4.1.-), encoded by B3GNT3. Closed in the default model.
- LacCer pool + UDP-N-acetyl-D-galactosamine => GA2 + H+ + UDP in the Golgi apparatus. MAR08165 (EC 2.4.1.92), encoded by B4GALNT1. Closed in the default model.
- GA2 + UDP-galactose => GA1 + H+ + UDP in the Golgi apparatus. MAR08166 (EC 2.4.1.62), encoded by B3GALT4.
- CMP-N-acetylneuraminate + GA1 => CMP + GM1b + H+ in the Golgi apparatus. MAR08167 (EC 2.4.99.4), encoded by ST3GAL1 or ST3GAL4 or ST3GAL2.
- CMP-N-acetylneuraminate + GM1b => CMP + GD1alpha + H+ in the Golgi apparatus. MAR08168 (EC 2.4.99.-, 2.4.99.7), encoded by ST6GALNAC5 or ST6GALNAC4 or ST6GALNAC6 or ST6GALNAC3.
- CMP-N-acetylneuraminate + GD1alpha => CMP + GT1aalpha + H+ in the Golgi apparatus. MAR08169 (EC 2.4.99.-), encoded by ST6GALNAC2.
- CMP-N-acetylneuraminate + GT1aalpha => CMP + GQ1balpha + H+ in the Golgi apparatus. MAR08170 (EC 2.4.99.-), encoded by ST6GALNAC2.
- CMP-N-acetylneuraminate + GM1b => CMP + GD1c + H+ in the Golgi apparatus. MAR08171 (EC 2.4.99.-), encoded by ST8SIA5. PMID 9199191. Closed in the default model.
- CMP-N-acetylneuraminate + GA2 => CMP + GM2alpha + H+ in the Golgi apparatus. MAR08172 (EC 2.4.99.-), encoded by ST6GALNAC2.
- GM2alpha + UDP-galactose => GM1alpha + H+ + UDP in the Golgi apparatus. MAR08173 (EC 2.4.1.-), encoded by B3GNT3.
- CMP-N-acetylneuraminate + GM1alpha => CMP + GD1beta + H+ in the Golgi apparatus. MAR08174 (EC 2.4.99.-), encoded by ST6GALNAC2.
- CMP-N-acetylneuraminate + LacCer pool => CMP + GM3 + H+ in the Golgi apparatus. MAR08184 (EC 2.4.99.9), encoded by ST3GAL5.
- CMP-N-acetylneuraminate + GM3 => CMP + GD3 + H+ in the Golgi apparatus. MAR08179, encoded by ST8SIA1.
- CMP-N-acetylneuraminate + GD3 => CMP + GT3 + H+ in the Golgi apparatus. MAR08180 (EC 2.4.99.-), encoded by ST8SIA5. PMID 9199191.
- GT3 + UDP-N-acetyl-D-galactosamine => GT2 + H+ + UDP in the Golgi apparatus. MAR08192 (EC 2.4.1.92), encoded by B4GALNT1.
- GT2 + UDP-galactose => GT1c + H+ + UDP in the Golgi apparatus. MAR08187 (EC 2.4.1.62), encoded by B3GALT4.
- CMP-N-acetylneuraminate + GT1c => CMP + GQ1c + H+ in the Golgi apparatus. MAR08176 (EC 2.4.99.-), encoded by ST6GALNAC2.
- CMP-N-acetylneuraminate + GQ1c => CMP + GP1c + H+ in the Golgi apparatus. MAR08177 (EC 2.4.99.-), encoded by ST8SIA5. PMID 1606358. Closed in the default model.
- CMP-N-acetylneuraminate + GQ1c => CMP + GP1calpha + H+ in the Golgi apparatus. MAR08183 (EC 2.4.99.-), encoded by ST8SIA5.
- acetyl-CoA + GT3 => 9-O-acetylated-GT3 + CoA in the Golgi apparatus. MAR08228, encoded by SLC33A1.
- GD3 + UDP-N-acetyl-D-galactosamine => GD2 + H+ + UDP in the Golgi apparatus. MAR08191 (EC 2.4.1.92), encoded by B4GALNT1.
- GD2 + UDP-galactose => GD1b + H+ + UDP in the Golgi apparatus. MAR08186 (EC 2.4.1.62), encoded by B3GALT4.
- CMP-N-acetylneuraminate + GD1b => CMP + GT1b + H+ in the Golgi apparatus. MAR08189 (EC 2.4.99.4), encoded by ST3GAL1 or ST3GAL4 or ST3GAL2.
- CMP-N-acetylneuraminate + GT1b => CMP + GQ1balpha + H+ in the Golgi apparatus. MAR08178 (EC 2.4.99.-), encoded by ST6GALNAC6.
- CMP-N-acetylneuraminate + GT1b => CMP + GQ1b + H+ in the Golgi apparatus. MAR08181 (EC 2.4.99.-), encoded by ST8SIA5. PMID 9199191. Closed in the default model.
- acetyl-CoA + GD3 => 9-O-acetylated-GD3 + CoA in the Golgi apparatus. MAR08226, encoded by SLC33A1.
- GM3 + UDP-N-acetyl-D-galactosamine => GM2 + H+ + UDP in the Golgi apparatus. MAR08190 (EC 2.4.1.92), encoded by B4GALNT1. Closed in the default model.
- GM2 + UDP-galactose => GM1 + H+ + UDP in the Golgi apparatus. MAR08185 (EC 2.4.1.62), encoded by B3GALT4.
- CMP-N-acetylneuraminate + GM1 => CMP + GD1a + H+ in the Golgi apparatus. MAR08188 (EC 2.4.99.4), encoded by ST3GAL1 or ST3GAL4 or ST3GAL2.
- CMP-N-acetylneuraminate + GD1a => CMP + GT1aalpha + H+ in the Golgi apparatus. MAR08175 (EC 2.4.99.-), encoded by ST6GALNAC6.
- CMP-N-acetylneuraminate + GD1a => CMP + GT1a + H+ in the Golgi apparatus. MAR08182 (EC 2.4.99.-), encoded by ST8SIA5. PMID 9199191. Closed in the default model.
- beta-GalNAc-globoside + H+ + UDP => globoside + UDP-N-acetyl-D-galactosamine in the lysosome. MAR08197, no gene assigned. Closed in the default model.
- alpha-GalNAc-globoside + H+ + UDP => globoside + UDP-N-acetyl-D-galactosamine in the lysosome. MAR08201 (EC 3.2.1.49), encoded by NAGA. Closed in the default model.
- H2O + LacCer pool => galactose + glucosylceramide pool in the lysosome. MAR00786 (EC 3.2.1.23), encoded by LCT and GLB1L and GLB1 and TMPPE. Closed in the default model.
- D-galactosyl-N-acylsphingosine + PAPS => H+ + PAP + sulfatide galactocerebroside in the Golgi apparatus. MAR08206 (EC 2.8.2.11), encoded by GAL3ST1.
- H2O + sulfatide galactocerebroside => D-galactosyl-N-acylsphingosine + H+ + sulfate in the lysosome. MAR08209, encoded by ARSA.
- D-galactosyl-N-acylsphingosine + H2O => ceramide pool + galactose in the lysosome. MAR08210 (EC 3.2.1.46), encoded by GALC. Closed in the default model.
- ceramide pool + H2O => sphingosine + fatty acid pool in the lysosome. MAR08211, encoded by ASAH1.
- digalactosylceramide + PAPS => digalactosylceramidesulfate + H+ + PAP in the Golgi apparatus. MAR08212 (EC 2.8.2.11), encoded by GAL3ST1. Closed in the default model.
- digalactosylceramide + H2O => D-galactosyl-N-acylsphingosine + galactose in the lysosome. MAR08217 (EC 3.2.1.22), encoded by GLA. Closed in the default model.
- acetyl-CoA + GD3 => 9-O-acetylated-GD3 + CoA in the cytosol. MAR08224, encoded by SLC33A1.
- acetyl-CoA + GT3 => 9-O-acetylated-GT3 + CoA in the cytosol. MAR08227, encoded by SLC33A1.
- H2O + sphinganine-1-phosphate => Pi + sphinganine in the endoplasmic reticulum. MAR08233 (EC 3.1.3.-), encoded by SGPP1. Closed in the default model.
- H2O + sphingosine-1-phosphate => Pi + sphingosine in the endoplasmic reticulum. MAR08235 (EC 3.1.3.-), encoded by SGPP1. Closed in the default model.
- H2O + sphingosine-1-phosphate => ethanolamine-phosphate + H+ + palmitate in the endoplasmic reticulum. MAR08238 (EC 4.1.2.27), encoded by SGPL1.
- ceramide pool + UDP-glucose => glucosylceramide pool + H+ + UDP in the endoplasmic reticulum. MAR08248 (EC 2.4.1.80), encoded by UGCG.
- glucosylceramide pool + UDP-galactose => H+ + LacCer pool + UDP in the endoplasmic reticulum. MAR00765 (EC 2.4.1.-), encoded by GLT8D1 or B4GALT7 or PIGV or PIGB or POMGNT1 or B4GALT1 or UGGT2 or GALNTL5 or GALNT7 or B4GALT2 or A4GNT or B4GALT6 or PIGZ or GLT8D2 or B4GALT4 or GCNT7 or STT3A or UGGT1 or B4GALNT3 or PIGM or OGT or GBGT1 or B3GNT7 or B4GALT5 or B4GALT3 or B3GALT2 or B3GALNT2 or POGLUT1 or STT3B or B4GALNT2 or MGAT5B or B3GNT2 or B3GALT1 or FUT9 or POFUT3 or QTGAL or B3GNT4 or B3GNT5 or B3GNT8 or B3GNT3 or FUT7 or B4GALNT4 or B3GALT5 or B3GLCT or ALG1L1P or FUT4 or POFUT4 or B3GNT6 or GLT6D1 or MGAT4D or B3GNT9 or ALG1L2. PMID 10856719.
- UDP-N-acetyl-D-galactosamine + Galactosyl Glucosyl Ceramide => GA2 + H+ + UDP in the Golgi apparatus. Beta-1, 4 N-Acetylgalactosaminyltransferase (EC 2.4.1.92), encoded by B4GALNT1. PMID 1601877, 8702839.
- H2O + Ganglioside Gm1 => galactose + GM2 in the lysosome. Beta-Galactosidase, Lysosomal, encoded by CTSA or GALNS or GLB1 or GM2A or PSAP or NEU1. Closed in the default model.
- GM2 + H2O => GM3 + N-acetylgalactosamine in the lysosome. Hexosaminidase A, Lysosomal, encoded by HEXB and GM2A and HEXA.
- GM3 + H2O => N-acetylneuraminate + Galactosyl Glucosyl Ceramide in the lysosome. Sialidase, Lysosomal (Neu1), encoded by CTSA and GALNS and GLB1 and NEU1.
- H2O + GA1 => galactose + GA2 in the lysosome. Beta-Galactosidase, Lysosomal, encoded by CTSA or GALNS or GLB1 or GM2A or PSAP or NEU1.
- H2O + GA2 => N-acetylgalactosamine + Galactosyl Glucosyl Ceramide in the lysosome. Hexosaminidase A;Lysosomal Or Hexosaminidase B;Lysosomal, encoded by (HEXB and GM2A and HEXA) or (HEXB and GM2A).
- H2O + GD1b => galactose + GD2 in the lysosome. Beta-Galactosidase, Lysosomal, encoded by GLB1.
- H2O + GD2 => N-acetylgalactosamine + GD3 in the lysosome. Hexosaminidase A, Lysosomal, encoded by HEXB and HEXA.
- globotriaosylceramide + H2O => galactose + Galactosyl Glucosyl Ceramide in the lysosome. Alpha-Galactosidase, Lysosomal, encoded by GLA and PSAP.
- GD1a + H2O => N-acetylneuraminate + Ganglioside Gm1 in the cytosol. Sialidase, Cytosol (Neu2), encoded by NEU2. Closed in the default model.
- H2O + Ganglioside Gm1 => GA1 + N-acetylneuraminate in the cytosol. Sialidase, Cytosol (Neu2), encoded by NEU2.
- GD1b + H2O => N-acetylneuraminate + Ganglioside Gm1 in the cytosol. Sialidase, Cytosol (Neu2), encoded by NEU2.
- GD1c + H2O => N-acetylneuraminate + GM1b in the extracellular. Sialidase, Plasma Membrane (Neu3), no gene assigned. Closed in the default model.
- H2O + GM1b => N-acetylneuraminate + GA1 in the extracellular. Sialidase, Plasma Membrane (Neu3), encoded by NEU3. Closed in the default model.
- H2O + GD1a => N-acetylneuraminate + Ganglioside Gm1 in the extracellular. Sialidase, Plasma Membrane (Neu3), encoded by NEU3. Closed in the default model.
- GQ1b + H2O => N-acetylneuraminate + GT1b in the extracellular. Sialidase, Plasma Membrane (Neu3), encoded by NEU3. Closed in the default model.
- H2O + GT1b => N-acetylneuraminate + GD1b in the extracellular. Sialidase, Plasma Membrane (Neu3), encoded by NEU3. Closed in the default model.
- H2O + GD1b => N-acetylneuraminate + Ganglioside Gm1 in the extracellular. Sialidase, Plasma Membrane (Neu3), encoded by NEU3. Closed in the default model.
- H2O + GD2 => GM2 + N-acetylneuraminate in the extracellular. Sialidase, Plasma Membrane (Neu3), encoded by NEU3. Closed in the default model.
- H2O + GM2 => N-acetylgalactosamine + GM3 in the extracellular. Hexosaminidase A, Plasma Membrane, encoded by HEXB and GM2A and HEXA.
- H2O + GM3 => N-acetylneuraminate + Galactosyl Glucosyl Ceramide in the extracellular. Sialidase, Plasma Membrane (Neu3), encoded by NEU3. Closed in the default model.
- H2O + Galactosyl Glucosyl Ceramide => galactose + glucosylceramide pool in the extracellular. Beta-Galactosidase, Plasma Membrane, encoded by GLB1.
- galactose + glucosylceramide pool => H2O + LacCer pool in the extracellular. MAR00766 (EC 3.2.1.23), encoded by LCT or GLB1L or GLB1. PMID 12133002, 4475632, 5810070. Closed in the default model.
- glucosylceramide pool + H2O => glucose + ceramide pool in the extracellular. Beta-Glucosidase, Plasma Membrane (Gba2), encoded by GBA2.
- ceramide pool [extracellular] => ceramide pool [cytosol]. Ceramide Diffusion, no gene assigned. Closed in the default model.
- PC-LD pool + ceramide pool => SM pool + 1,2-diacylglycerol-LD-PC pool in the extracellular. Sphingomyelin Synthase 2, encoded by SGMS2. Closed in the default model.
- GM3 + CMP-N-acetylneuraminate => CMP + H+ + GD3 in the extracellular. Alpha-N-Acetylneuraminate Alpha-2, 8-Sialyltransferase, encoded by ST8SIA4.
- H2O + GD3 => N-acetylneuraminate + GM3 in the extracellular. Sialidase, Plasma Membrane (Neu3), encoded by NEU3. Closed in the default model.
- ceramide pool + PC-LD pool => SM pool + 1,2-diacylglycerol-LD-PC pool in the Golgi apparatus. MAR00735 (EC 2.7.8.27), encoded by SGMS2 or SGMS1. PMID 17449912, 14976195, 14685263, 4339164, 4817756.
- H2O + SM pool => ceramide pool + H+ + phosphocholine in the Golgi apparatus. MAR08242 (EC 3.1.4.12), encoded by SMPD3. Closed in the default model.
- ceramide pool + PC-LD pool => SM pool + 1,2-diacylglycerol-LD-PC pool in the nucleus. Sphingomyelin Synthase, no gene assigned. Closed in the default model.
- H2O + SM pool => H+ + ceramide pool + phosphocholine in the nucleus. Neutral Sphingomyelinase, encoded by SMPD3. Closed in the default model.